De Novo Triacylglycerol Biosynthesis TG(18:3(6Z,9Z,12Z)/22:0/20:3(8Z,11Z,14Z)) (SMP0159600)

Organism: Bos taurus
Category: Metabolite Pathway / Metabolic
Propagated by homology from SMP0033362

Description:
A triglyceride (TG, triacylglycerol, TAG, or triacylglyceride) is an ester derived from glycerol and three fatty acids. Triglycerides are the main constituents of body fat in humans and other animals, as well as vegetable fat. They are also present in the blood to enable the bidirectional transference of adipose fat and blood glucose from the liver, and are a major component of human skin oils. (Wikipedia) De novo biosynthesis of triglycerides is also known as the phosphatidic acid pathway, and it is mainly associated with the liver and adipose tissue. All membrane-localized enzymes are coloured dark green in the image. First, dihydroxyacetone phosphate (or glycerone phosphate) from glycolysis is used by the cytosolic enzyme glycerol-3-phosphate dehydrogenase [NAD(+)] to synthesize sn-glycerol 3-phosphate. Second, the mitochondrial outer membrane enzyme glycerol-3-phosphate acyltransferase esterifies an acyl-group to the sn-1 position of sn-glycerol 3-phosphate to form 1-acyl-sn-glycerol 3-phosphate (lysophosphatidic acid or LPA). The next three steps are localized to the endoplasmic reticulum membrane. The enzyme 1-acyl-sn-glycerol-3-phosphate acyltransferase converts LPA into phosphatidic acid (1,2-diacyl-sn-glycerol 3-phosphate) by esterifying an acyl-group to the sn-2 position of the glycerol backbone. Next, magnesium-dependent phosphatidate phosphatase catalyzes the conversion of phosphatidic acid into diacylglycerol. Last, the enzyme diacylglycerol O-acyltransferase synthesizes triacylglycerol from diacylglycerol and a fatty acyl-CoA.

Reactions among these elements:
1. Dihydroxyacetone phosphate + NADH => Glycerol 3-phosphate + NAD; catalyst: Glycerol-3-phosphate dehydrogenase [NAD(+)], cytoplasmic (GPD1)
2. γ-Linolenoyl-CoA + Glycerol 3-phosphate => Coenzyme A + LysoPA(18:3(6Z,9Z,12Z)/0:0); catalyst: Glycerol-3-phosphate acyltransferase (GNPAT)
3. LysoPA(18:3(6Z,9Z,12Z)/0:0) + Docosanoyl-CoA => Coenzyme A + PA(18:3(6Z,9Z,12Z)/22:0); catalyst: 1-Acyl-sn-glycerol-3-phosphate acyltransferase (AGPAT1)
4. PA(18:3(6Z,9Z,12Z)/22:0) + Water => DG(18:3(6Z,9Z,12Z)/22:0/0:0) + Phosphate; catalyst: Phosphatidate phosphatase
5. DG(18:3(6Z,9Z,12Z)/22:0/0:0) + Dihomo-γ-Linolenoyl-CoA => TG(18:3(6Z,9Z,12Z)/22:0/20:3(8Z,11Z,14Z)) + Coenzyme A; catalyst: Diacylglycerol O-acyltransferase

Proteins:
Glycerol-3-phosphate dehydrogenase [NAD(+)], cytoplasmic (GPD1, Q5EA88)

Metabolites:
Coenzyme A; DG(18:3(6Z,9Z,12Z)/22:0/0:0); Dihomo-γ-Linolenoyl-CoA; Dihydroxyacetone phosphate; Docosanoyl-CoA; Glycerol 3-phosphate; Hydrogen Ion; LysoPA(18:3(6Z,9Z,12Z)/0:0); NAD; NADH; PA(18:3(6Z,9Z,12Z)/22:0); Phosphate; TG(18:3(6Z,9Z,12Z)/22:0/20:3(8Z,11Z,14Z)); Water; γ-Linolenoyl-CoA

References:
PMID 16305752, PMID 16276094, PMID 11860120, PMID 19393038, PMID 11827942, PMID 12077321